One subsystem of 693988.0 (lanl/friendlyNets), a genome-scale metabolic model of Bilophila sp. 4_1_30: 10 reactions and 6 genes.
The model file names no subsystems; reactions are grouped by the subsystem or pathway that their identifiers have in BiGG, VMH, KEGG or MetaCyc, so a group may be only a fragment of its pathway.

- D-Ribulose5-phosphate → Formate + 3-4-dihydroxy-2-butanone4-phosphate + H+ in the cytosol. D-ribulose 5-phosphate formate-lyase (L-3,4-dihydroxybutan-2-one 4-phosphate-forming) (EC 4.1.99.12), encoded by EGW45412.1 or EGW43219.1.
- 4--1-D-Ribitylamino-5-aminouracil + 3-4-dihydroxy-2-butanone4-phosphate → 6-7-Dimethyl-8--1-D-ribityllumazine + 2 H2O + Phosphate + H+ in the cytosol. 5-amino-6-(D-ribitylamino)uracil butanedionetransferase (EC 2.5.1.78), encoded by EGW43220.1.
- H+ + 2 6-7-Dimethyl-8--1-D-ribityllumazine → Riboflavin + 4--1-D-Ribitylamino-5-aminouracil in the cytosol. 6,7-Dimethyl-8-(1-D-ribityl)lumazine:6,7-dimethyl-8-(1-D-ribityl)lumazine 2,3-butanediyltransferase (EC 2.5.1.9), encoded by EGW43218.1.
- Riboflavin + ATP → FMN + ADP + H+ in the cytosol. ATP:riboflavin 5'-phosphotransferase (EC 2.7.1.26), encoded by EGW45192.1.
- ATP + FMN → PPi + FAD in the cytosol. ATP:FMN adenylyltransferase (EC 2.7.7.2), encoded by EGW45192.1.
- 3 H2O + GTP → 2,5-Diamino-6-(5'-phosphoribosylamino)-4-pyrimidineone + PPi + Formate + 3 H+ in the cytosol. GTP 7,8-8,9-dihydrolase (diphosphate-forming) (EC 3.5.4.25), encoded by EGW43219.1.
- H2O + H+ + 2,5-Diamino-6-(5'-phosphoribosylamino)-4-pyrimidineone → 5-Amino-6--5-phosphoribosylaminouracil + NH3 in the cytosol. 2,5-Diamino-6-hydroxy-4-(5-phosphoribosylamino)-pyrimidine 2-aminohydrolase (EC 3.5.4.26), encoded by EGW43217.1.
- 5-Amino-6--5-phosphoribitylaminouracil + NADP ⇌ NADPH + H+ + 5-Amino-6--5-phosphoribosylaminouracil in the cytosol. 5-amino-6-(5-phosphoribitylamino)uracil:NADP+ 1'-oxidoreductase (EC 1.1.1.193), encoded by EGW43217.1.
- NADH + H+ + 2,5-Diamino-6-(5'-phosphoribosylamino)-4-pyrimidineone → NAD + 2,5-diamino-6-ribitylamino-4(3H)-pyrimidinone 5'-phosphate in the cytosol. 2,5-diamino-6-(5-phospho-D-ribitylamino)pyrimidin-4(3H)-one:NAD+ 1'-oxidoreductase (EC 1.1.1.302), no gene assigned.
- 2,5-diamino-6-ribitylamino-4(3H)-pyrimidinone 5'-phosphate + H2O + H+ → NH3 + 5-Amino-6--5-phosphoribitylaminouracil in the cytosol. 2,5-diamino-6-ribitylamino-4(3H)-pyrimidinone 5'-phosphate deaminase (EC 3.5.4.-), encoded by EGW43217.1.

Genes: EGW45412.1, EGW43219.1, EGW45192.1, EGW43220.1, EGW43218.1, EGW43217.1

Subsystem: Riboflavin metabolism